Cofactor and Prosthetic Group Biosynthesis in Anaerosporobacter mobilis DSM 15930
Subsystem of EMBL GEMs Anaerosporobacter mobilis DSM 15930, a genome-scale metabolic model of Anaerosporobacter mobilis DSM 15930. It holds 104 reactions and 81 genes.
The model file names no subsystems; reactions are grouped by the subsystem or pathway that their identifiers have in BiGG, VMH, KEGG or MetaCyc, so a group may be only a fragment of its pathway.

reaction | equation | compartment | EC | gene rule | PMID
Acyl-carrier protein synthase | Apoprotein + CoA → Acyl carrier protein + H+ + Adenosine 3',5'-bisphosphate | cytosol | 2.7.8.7 | WP_073285972.1 or WP_073290928.1 | -
4-aminobenzoate synthase | 4-amino-4-deoxychorismate → 4-Aminobenzoate + H+ + Pyruvate | cytosol | 4.1.3.38 | WP_073289750.1 | -
1-deoxy-D-xylulose 5-phosphate synthase | Glyceraldehyde 3-phosphate + H+ + Pyruvate → CO2 + 1-deoxy-D-xylulose 5-phosphate | cytosol | 2.2.1.7 | WP_073289760.1 | -
1-deoxy-D-xylulose reductoisomerase | 1-deoxy-D-xylulose 5-phosphate + H+ + NADPH → 2-C-methyl-D-erythritol 4-phosphate + NADP+ | cytosol | 1.1.1.267 | WP_073281870.1 | -
2-C-methyl-D-erythritol 4-phosphate cytidylyltransferase | 2-C-methyl-D-erythritol 4-phosphate + CTP + H+ → 4-(cytidine 5'-diphospho)-2-C-methyl-D-erythritol + Diphosphate | cytosol | 2.7.7.60 | WP_073287505.1 | -
4-(cytidine 5'-diphospho)-2-C-methyl-D-erythritol kinase | 4-(cytidine 5'-diphospho)-2-C-methyl-D-erythritol + ATP → 2-phospho-4-(cytidine 5'-diphospho)-2-C-methyl-D-erythritol + ADP + H+ | cytosol | 2.7.1.148 | WP_073282973.1 | -
2-C-methyl-D-erythritol 2,4-cyclodiphosphate synthase | 2-phospho-4-(cytidine 5'-diphospho)-2-C-methyl-D-erythritol → 2-C-methyl-D-erythritol 2,4-cyclodiphosphate + CMP | cytosol | 4.6.1.12 | WP_073287720.1 | -
2C-methyl-D-erythritol 2,4 cyclodiphosphate dehydratase | 2-C-methyl-D-erythritol 2,4-cyclodiphosphate + NADH → 1-hydroxy-2-methyl-2-(E)-butenyl 4-diphosphate + H2O + NAD+ | cytosol | - | WP_073281865.1 or WP_073289191.1 | -
1-hydroxy-2-methyl-2-(E)-butenyl 4-diphosphate reductase (dmpp) | H+ + 1-hydroxy-2-methyl-2-(E)-butenyl 4-diphosphate + NADH → Dimethylallyl diphosphate + H2O + NAD+ | cytosol | 1.17.1.2 | WP_073281701.1 | -
Dimethylallyltranstransferase | Dimethylallyl diphosphate + Isopentenyl diphosphate → Geranyl diphosphate + Diphosphate | cytosol | 2.5.1.1 | WP_073289762.1 | -
Geranyltranstransferase | Geranyl diphosphate + Isopentenyl diphosphate → Farnesyl diphosphate + Diphosphate | cytosol | 2.5.1.10 | WP_073289748.1 or WP_073289762.1 | -
Octaprenyl pyrophosphate synthase | Farnesyl diphosphate + 5 Isopentenyl diphosphate → All-trans-Octaprenyl diphosphate + 5 Diphosphate | cytosol | 2.5.1.90 | - | -
1,4-dihydroxy-2-naphthoate octaprenyltransferase | 1,4-Dihydroxy-2-naphthoate + H+ + All-trans-Octaprenyl diphosphate → 2-Demethylmenaquinol 8 + CO2 + Diphosphate | cytosol | 2.5.1.74 | WP_073290347.1 and WP_073290349.1 | -
S-adenosylmethione:2-demthylmenaquinole methyltransferase (menaquinone 8) | 2-Demethylmenaquinol 8 + S-Adenosyl-L-methionine → S-Adenosyl-L-homocysteine + H+ + Menaquinol 8 | cytosol | 2.1.1.163 | WP_000662263.1 or WP_073286097.1 | -
Undecaprenyl diphosphate synthase | Farnesyl diphosphate + 8 Isopentenyl diphosphate → 8 Diphosphate + Undecaprenyl diphosphate | cytosol | 2.5.1, 2.5.1.31, 2.5.1. | WP_073281874.1 or WP_073289748.1 | -
Isopentenyl-diphosphate D-isomerase | Isopentenyl diphosphate ⇌ Dimethylallyl diphosphate | cytosol | 5.3.3.2 | WP_084139377.1 | -
1-hydroxy-2-methyl-2-(E)-butenyl 4-diphosphate reductase (ipdp) | H+ + 1-hydroxy-2-methyl-2-(E)-butenyl 4-diphosphate + NADH → H2O + Isopentenyl diphosphate + NAD+ | cytosol | 1.17.1.2 | WP_073281701.1 | -
Pyridoxine 5'-phosphate synthase | 1-deoxy-D-xylulose 5-phosphate + NAD+ + O-Phospho-4-hydroxy-L-threonine → CO2 + H+ + 2 H2O + NADH + Pyridoxine 5'-phosphate + Phosphate | cytosol | - | - | -
Pyridoxine 5'-phosphate oxidase | O2 + Pyridoxine 5'-phosphate → Hydrogen peroxide + Pyridoxal 5'-phosphate | cytosol | 1.4.3.5 | WP_073291065.1 | -
D-alanine transaminase | D-Alanine + Pyridoxal 5'-phosphate → Pyridoxamine 5'-phosphate + Pyruvate | cytosol | - | WP_073289425.1 | -
Hypothetical enyme | H2O + Pyridoxamine 5'-phosphate → Phosphate + Pyridoxamine | cytosol | 3.1.3.74 | WP_073289278.1 | -
Pyridoxamine kinase | ATP + Pyridoxamine → ADP + H+ + Pyridoxamine 5'-phosphate | cytosol | 2.7.1.35 | WP_073289992.1 | -
Pyridoxamine 5'-phosphate oxidase | H2O + O2 + Pyridoxamine 5'-phosphate → Hydrogen peroxide + Ammonium + Pyridoxal 5'-phosphate | cytosol | 1.4.3.5 | WP_073291065.1 | -
Alanine transaminase | L-Alanine + Pyridoxal 5'-phosphate → Pyridoxamine 5'-phosphate + Pyruvate | cytosol | - | WP_073289425.1 | -
Pyridoxal 5-phosphate phosphatase | H2O + Pyridoxal 5'-phosphate → Phosphate + Pyridoxal | cytosol | 3.1.3.74 | WP_073283464.1 or WP_073285042.1 or WP_073288152.1 or WP_073289278.1 | -
Pyridoxal kinase | ATP + Pyridoxal → ADP + H+ + Pyridoxal 5'-phosphate | cytosol | 2.7.1.35 | WP_073289992.1 | -
Pyridoxine 5-phosphate phosphatase | H2O + Pyridoxine 5'-phosphate → Phosphate + Pyridoxine | cytosol | 3.1.3.74 | WP_073285042.1 or WP_073289278.1 | -
Pyridoxine kinase | ATP + Pyridoxine → ADP + H+ + Pyridoxine 5'-phosphate | cytosol | 2.7.1.35 | WP_073289992.1 | -
Thiazole phosphate synthesis | ATP + L-Cysteine + 1-deoxy-D-xylulose 5-phosphate + L-Tyrosine → 4-Methyl-5-(2-phosphoethyl)-thiazole + L-Alanine + AMP + CO2 + H+ + H2O + Diphosphate + 4-Hydroxy-benzyl alcohol | cytosol | - | WP_073283666.1 or WP_073286620.1 or WP_073286628.1 or (WP_073286623.1 and WP_073288364.1) | -
Thiamine-phosphate diphosphorylase | 2-Methyl-4-amino-5-hydroxymethylpyrimidine diphosphate + 4-Methyl-5-(2-phosphoethyl)-thiazole + H+ → Diphosphate + Thiamin monophosphate | cytosol | 2.5.1.3 | WP_073286634.1 or WP_073291438.1 | -
Thiamine-phosphate kinase | ATP + Thiamin monophosphate → ADP + Thiamine diphosphate | cytosol | 2.7.4.16 | - | -
4-amino-2-methyl-5-phosphomethylpyrimidine synthetase | 5-amino-1-(5-phospho-D-ribosyl)imidazole + H2O + NAD+ → 4-Amino-2-methyl-5-phosphomethylpyrimidine + 2 Formate + 3 H+ + NADH | cytosol | - | WP_073291434.1 | -
Phosphomethylpyrimidine kinase | 4-Amino-2-methyl-5-phosphomethylpyrimidine + ATP → 2-Methyl-4-amino-5-hydroxymethylpyrimidine diphosphate + ADP | cytosol | 2.7.4.7 | WP_073291436.1 | -
2-Methyl-4-amino-5-hydroxymethylpyrimidine diphosphatase | 2-Methyl-4-amino-5-hydroxymethylpyrimidine diphosphate + H2O → 4-Amino-2-methyl-5-phosphomethylpyrimidine + H+ + Phosphate | cytosol | - | WP_073288152.1 | -
5-amino-6-(5-phosphoribosylamino)uracil reductase | 5-Amino-6-(5'-phosphoribosylamino)uracil + H+ + NADPH → 5-Amino-6-(5'-phosphoribitylamino)uracil + NADP+ | cytosol | 1.1.1.193 | WP_084139287.1 | -
Pyrimidine phosphatase | 5-Amino-6-(5'-phosphoribitylamino)uracil + H2O → 4-(1-D-Ribitylamino)-5-aminouracil + Phosphate | cytosol | 3.1.3.- | - | -
Riboflavin synthase | 4-(1-D-Ribitylamino)-5-aminouracil + 3,4-dihydroxy-2-butanone 4-phosphate → 6,7-Dimethyl-8-(1-D-ribityl)lumazine + 2 H2O + Phosphate | cytosol | 2.5.1.78 | WP_073288863.1 or (WP_073288859.1 and WP_073288863.1) | -
Riboflavin synthase | 2 6,7-Dimethyl-8-(1-D-ribityl)lumazine → 4-(1-D-Ribitylamino)-5-aminouracil + Riboflavin | cytosol | 2.5.1.9 | WP_073288859.1 and WP_073288863.1 | -
Riboflavin kinase | ATP + Riboflavin → ADP + FMN + H+ | cytosol | 2.7.1.26 | WP_084139018.1 | -
FMN adenylyltransferase | ATP + FMN + H+ → FAD + Diphosphate | cytosol | 2.7.7.2 | WP_084139018.1 | -
FMN reductase | FMN + H+ + NADH → Reduced FMN + NAD+ | cytosol | 1.5.1.42 | WP_073285623.1 | -
L-aspartate oxidase | L-Aspartate + Ubiquinone-8 → H+ + Iminoaspartate + Ubiquinol-8 | cytosol | - | WP_084139327.1 | -
Quinolinate synthase | Dihydroxyacetone phosphate + Iminoaspartate → 2 H2O + Phosphate + Quinolinate | cytosol | 2.5.1.72 | WP_073289564.1 | -
Nicotinate-nucleotide diphosphorylase (carboxylating) | 2 H+ + 5-Phospho-alpha-D-ribose 1-diphosphate + Quinolinate → CO2 + Nicotinate D-ribonucleotide + Diphosphate | cytosol | 2.4.2.19 | WP_073289563.1 | -
L-aspartate oxidase | L-Aspartate + Menaquinone 8 → H+ + Iminoaspartate + Menaquinol 8 | cytosol | - | WP_084139327.1 | -
L-aspartate oxidase | L-Aspartate + Fumarate → H+ + Iminoaspartate + Succinate | cytosol | 1.5.99 | WP_084139327.1 | -
L-aspartate oxidase | L-Aspartate + O2 → H+ + Hydrogen peroxide + Iminoaspartate | cytosol | 1.4.3.16 | WP_084139327.1 | -
Biotin synthase | Dethiobiotin + 2 Sulfur ⇌ Biotin + Hydrogen sulfide | cytosol | 2.8.1.6 | WP_073283669.1 | -
3,4-Dihydroxy-2-butanone-4-phosphate synthase | D-Ribulose 5-phosphate → 3,4-dihydroxy-2-butanone 4-phosphate + Formate + H+ | cytosol | 4.1.99.12 | WP_073288861.1 | -
Dihydrofolate synthase | ATP + Dihydropteroate + L-Glutamate → ADP + 7,8-Dihydrofolate + H+ + Phosphate | cytosol | 6.3.2.17 | WP_073290603.1 | -
Dihydrofolate reductase | 7,8-Dihydrofolate + H+ + NADPH ⇌ NADP+ + 5,6,7,8-Tetrahydrofolate | cytosol | 1.5.1.3 | WP_073282233.1 or WP_073291871.1 | -
Erythrose 4-phosphate dehydrogenase | D-Erythrose 4-phosphate + H2O + NAD+ ⇌ 4-Phospho-D-erythronate + 2 H+ + NADH | cytosol | 1.2.1.72 | - | -
Erythronate 4-phosphate (4per) dehydrogenase | 4-Phospho-D-erythronate + NAD+ ⇌ H+ + NADH + 2-Oxo-3-hydroxy-4-phosphobutanoate | cytosol | 1.1.1.290 | - | -
O-Phospho-4-hydroxy-L-threonine:2-oxoglutarate aminotransferase | L-Glutamate + 2-Oxo-3-hydroxy-4-phosphobutanoate ⇌ 2-Oxoglutarate + O-Phospho-4-hydroxy-L-threonine | cytosol | 2.6.1.52 | WP_073291462.1 | -
4-Hydroxy-L-threonine synthase | H2O + O-Phospho-4-hydroxy-L-threonine → 4-Hydroxy-L-threonine + Phosphate | cytosol | 4.2.3.1 | WP_073289380.1 | -
4-Hydroxy-L-threonine kinase | 4-Hydroxy-L-threonine + ATP → ADP + H+ + O-Phospho-4-hydroxy-L-threonine | cytosol | 2.7.1 | - | -
GDP diphosphokinase | ATP + GDP → AMP + H+ + Guanosine 3',5'-bis(diphosphate) | cytosol | 2.7.6.5 | WP_073289486.1 | -
Guanosine-3',5'-bis(diphosphate) 3'-diphosphatase | H2O + Guanosine 3',5'-bis(diphosphate) → GDP + Diphosphate | cytosol | 3.1.7.2 | WP_084139134.1 | -
Glutathione oxidoreductase | Oxidized glutathione + H+ + NADPH ⇌ 2 Reduced glutathione + NADP+ | cytosol | 1.8.1.7 | - | -
GTP cyclohydrolase I | GTP + H2O → 2-Amino-4-hydroxy-6-(erythro-1,2,3-trihydroxypropyl)dihydropteridine triphosphate + Formate + H+ | cytosol | 3.5.4.16 | - | -
Dihydroneopterin triphosphate pyrophosphatase | 2-Amino-4-hydroxy-6-(erythro-1,2,3-trihydroxypropyl)dihydropteridine triphosphate + H2O → Dihydroneopterin monophosphate + H+ + Diphosphate | cytosol | 3.6.1.67 | WP_073289135.1 or WP_073291172.1 | -
Dihydroneopterin monophosphate dephosphorylase | Dihydroneopterin monophosphate + H2O → Dihydroneopterin + Phosphate | cytosol | 3.6.1.- | WP_073284711.1 or WP_073289135.1 | -
GTP diphosphokinase | ATP + GTP → AMP + Guanosine 3'-diphosphate 5'-triphosphate + H+ | cytosol | 2.7.6.5 | WP_073284488.1 or WP_073289486.1 | -
Guanosine 3'-diphosphate 5'-triphosphate 3'-diphosphatase | Guanosine 3'-diphosphate 5'-triphosphate + H2O → GTP + Diphosphate | cytosol | 3.1.7.2 | WP_084139134.1 | -
Hydroxymethylpyrimidine kinase (ATP) | 4-Amino-5-hydroxymethyl-2-methylpyrimidine + ATP → 4-Amino-2-methyl-5-phosphomethylpyrimidine + ADP + H+ | cytosol | 2.7.1.49 | WP_073289992.1 or WP_073291436.1 | -
Isochorismate synthase | Chorismate ⇌ Isochorismate | cytosol | 5.4.4.2 | - | -
Isochorismatase | H2O + Isochorismate → 2,3-Dihydro-2,3-dihydroxybenzoate + Pyruvate | cytosol | 3.3.2.1 | WP_073283637.1 | -
2,3-dihydro-2,3-dihydroxybenzoate dehydrogenase | 2,3-Dihydro-2,3-dihydroxybenzoate + NAD+ ⇌ 2,3-Dihydroxybenzoate + H+ + NADH | cytosol | 1.3.1.28 | - | -
2,3-dihydroxybenzoate adenylate synthase | 2,3-Dihydroxybenzoate + ATP + H+ → (2,3-Dihydroxybenzoyl)adenylate + Diphosphate | cytosol | 2.7.7.58 | - | -
Enterochelin synthase | 3 (2,3-Dihydroxybenzoyl)adenylate + 3 L-seryl-AMP → 6 AMP + Enterochelin + 6 H+ | cytosol | - | - | -
3-methyl-2-oxobutanoate hydroxymethyltransferase | 3-Methyl-2-oxobutanoate + H2O + 5,10-Methylenetetrahydrofolate → 2-Dehydropantoate + 5,6,7,8-Tetrahydrofolate | cytosol | 2.1.2.11 | - | -
2-dehydropantoate 2-reductase | 2-Dehydropantoate + H+ + NADPH → NADP+ + (R)-Pantoate | cytosol | 1.1.1.169 | WP_073288968.1 | -
Pantothenate synthase | Beta-Alanine + ATP + (R)-Pantoate → AMP + H+ + (R)-Pantothenate + Diphosphate | cytosol | 6.3.2.1 | - | -
Pantothenate kinase | ATP + (R)-Pantothenate → D-4'-Phosphopantothenate + ADP + H+ | cytosol | 2.7.1.33 | WP_073281591.1 or WP_073285084.1 | -
NAD diphosphatase | H2O + NAD+ → AMP + 2 H+ + NMN | cytosol | 3.6.1.9 | WP_073287610.1 | -
Nicotinamide-nucleotide adenylyltransferase | ATP + H+ + NMN → NAD+ + Diphosphate | cytosol | 2.7.7.18 | WP_073281552.1 or WP_073287751.1 | -
NAD kinase | ATP + NAD+ → ADP + H+ + NADP+ | cytosol | 2.7.1.23 | WP_073289758.1 | -
NAD nucleosidase | H2O + NAD+ → ADPribose + H+ + Nicotinamide | cytosol | 3.5.1.- | - | -
Nicotinamidase | H2O + Nicotinamide → Nicotinate + Ammonium | cytosol | 3.5.1.19 | WP_073283637.1 or WP_073284242.1 | -
NAD synthase (nh3) | ATP + Deamino-NAD+ + Ammonium → AMP + H+ + NAD+ + Diphosphate | cytosol | 6.3.1.5 | WP_073289414.1 | -
Naphthoate synthase | O-Succinylbenzoyl-CoA → CoA + 1,4-Dihydroxy-2-naphthoate | cytosol | 4.1.3.36 | - | -
Phosphopantothenoylcysteine decarboxylase | N-((R)-4-Phosphopantothenoyl)-L-cysteine + H+ → CO2 + Pantetheine 4'-phosphate | cytosol | 4.1.1.36 | - | -
Pantetheine-phosphate adenylyltransferase | ATP + H+ + Pantetheine 4'-phosphate → Dephospho-CoA + Diphosphate | cytosol | 2.7.7.3 | WP_073281807.1 | -
Dephospho-CoA kinase | ATP + Dephospho-CoA → ADP + CoA + H+ | cytosol | 2.7.1.24 | WP_084139120.1 | -
Ribosylnicotinamide kinase | ATP + N Ribosylnicotinamide C11H15N2O5 → ADP + H+ + NMN | cytosol | 2.7.1.22 | WP_073287751.1 | -
(L-seryl)adenylate synthase | ATP + H+ + L-Serine ⇌ Diphosphate + L-seryl-AMP | cytosol | - | WP_073281490.1 | -
5'-deoxyadenosine nuclosidase | 5'-Deoxyadenosine + H2O → 5'-deoxyribose + Adenine | cytosol | - | - | -
Biotin synthase | [2Fe-2S] iron-sulfur cluster + S-Adenosyl-L-methionine + Dethiobiotin → [2Fe-1S] desulfurated iron-sulfur cluster + Biotin + 5'-Deoxyadenosine + H+ + L-Methionine | cytosol | - | - | -
ISC [2Fe-2S] regeneration | [2Fe-1S] desulfurated iron-sulfur cluster + IscS with bound sulfur + IscU scaffold protein → 4 H+ + IscS sulfur acceptor protein + IscU with bound [2Fe-2S] cluster | cytosol | - | WP_073287817.1 and WP_073287819.1 | -
ISC Cysteine desulfuration | L-Cysteine + IscS sulfur acceptor protein → L-Alanine + IscS with bound sulfur | cytosol | - | WP_073287817.1 | -
ISC [2Fe-2S] Transfer | 4 H+ + IscU with bound [2Fe-2S] cluster → [2Fe-2S] iron-sulfur cluster + IscU scaffold protein | cytosol | - | WP_073287817.1 and WP_073287819.1 | -
Coproporphyrinogen oxidase (O2 required) | Coproporphyrinogen III + 2 H+ + O2 → 2 CO2 + 2 H2O + Protoporphyrinogen IX | cytosol | 1.3.3.3 | WP_073288452.1 or WP_073289484.1 | -
Protoporphyrinogen oxidase (aerobic) | 1.5 O2 + Protoporphyrinogen IX → 3 H2O + Protoporphyrin | cytosol | 1.3.3.4 | WP_073289309.1 | -
Ferrochelatase | Fe2+ + Protoporphyrin → 2 H+ + Protoheme | cytosol | 4.99.1.1 | - | -
Glutamate-1-semialdehyde aminotransferase | L-Glutamate 1-semialdehyde ⇌ 5-Amino-4-oxopentanoate | cytosol | 5.4.3.8 | WP_073283163.1 | -
Porphobilinogen synthase | 2 5-Amino-4-oxopentanoate → H+ + 2 H2O + Porphobilinogen | cytosol | 4.2.1.24 | WP_073283172.1 | -
Hydroxymethylbilane synthase | H2O + 4 Porphobilinogen → Hydroxymethylbilane + 4 Ammonium | cytosol | 4.3.1.8 | WP_084139076.1 | -
Uroporphyrinogen-III synthase | Hydroxymethylbilane → H2O + Uroporphyrinogen III | cytosol | 4.2.1.75 | WP_073283175.1 | -
Uroporphyrinogen methyltransferase | 2 S-Adenosyl-L-methionine + Uroporphyrinogen III → 2 S-Adenosyl-L-homocysteine + Dihydrosirohydrochlorin + H+ | cytosol | 2.1.1.107 | WP_073283175.1 | -
Sirohydrochlorin dehydrogenase (NAD) | Dihydrosirohydrochlorin + NAD+ → H+ + NADH + Sirohydrochlorin | cytosol | 1.3.1.76 | WP_073283175.1 or WP_073283180.1 | -
Sirohydrochlorin ferrochelatase | Fe2+ + Sirohydrochlorin → 3 H+ + Siroheme | cytosol | 4.99.1.4 | WP_073283175.1 or WP_073283180.1 | -
Uroporphyrinogen decarboxylase (uroporphyrinogen III) | 4 H+ + Uroporphyrinogen III → 4 CO2 + Coproporphyrinogen III | cytosol | 4.1.1.37 | - | -
Glutamyl-tRNA reductase | L-Glutamyl-tRNA(Glu) + H+ + NADPH → L-Glutamate 1-semialdehyde + NADP+ + TRNA (Glu) | cytosol | 1.2.1.70 | WP_073283184.1 | -
Glutamyl-tRNA synthetase | ATP + L-Glutamate + TRNA (Glu) → AMP + L-Glutamyl-tRNA(Glu) + Diphosphate | cytosol | 6.1.1.24 | WP_073290205.1 | -

Genes: WP_073288152.1, WP_073289380.1, WP_073285972.1, WP_073290928.1, WP_073289750.1, WP_073289425.1, WP_000662263.1, WP_073286097.1, WP_073291434.1, WP_084139287.1, WP_084139327.1, WP_073283669.1, WP_073282973.1, WP_073288452.1, WP_073289484.1, WP_073288861.1, WP_073282233.1, WP_073291871.1, WP_073290603.1, WP_073290347.1, WP_073290349.1, WP_073289762.1, WP_073281701.1, WP_073284711.1, WP_073289135.1, WP_073291172.1, WP_084139120.1, WP_073288968.1, WP_073281870.1, WP_073289760.1, WP_084139018.1, WP_073285623.1, WP_073283163.1, WP_073289486.1, WP_084139134.1, WP_073283184.1, WP_073290205.1, WP_073289748.1, WP_073284488.1, WP_084139076.1, WP_073289992.1, WP_073291436.1, WP_073289278.1, WP_073287817.1, WP_073287819.1, WP_073283637.1, WP_084139377.1, WP_073281865.1, WP_073289191.1, WP_073287720.1, WP_073287505.1, WP_073287610.1, WP_073289758.1, WP_073289414.1, WP_073281552.1, WP_073287751.1, WP_073284242.1, WP_073289563.1, WP_073291462.1, WP_073291065.1, WP_073285042.1, WP_073281591.1, WP_073285084.1, WP_073283172.1, WP_073289309.1, WP_073281807.1, WP_073283464.1, WP_073289564.1, WP_073288863.1, WP_073288859.1, WP_073281490.1, WP_073283175.1, WP_073283180.1, WP_073283666.1, WP_073286620.1, WP_073286628.1, WP_073286623.1, WP_073288364.1, WP_073286634.1, WP_073291438.1, WP_073281874.1